A KEGG organism pathway
Organism: Weissella ceti WS105 (Prokaryotes > Bacteria > Bacilli > Weissella)
The steps and any description are KEGG's general ones. This genome's genes are matched to them by orthology.

Interactions and regulation (reference wiring, genes placed by orthology)
  Key: -> activation, -| inhibition, => induced expression, =| repressed expression, --- binding, -+- dissociation, ..> indirect effect, -/- lost interaction, ... state change.
  Orthophosphate is linked to the complex of WS105_1006 [pstB]/WS105_1007 [pstB] + WS105_1008 [pstA] + WS105_1009 [pstC] + WS105_1010 [pstS] (relation type not given)
  L-Glutamine is linked to the complex of WS105_0201 [glnQ] + WS105_0200 [glnH] (relation type not given)
  Orthophosphoric monoester is linked to the complex of WS105_0946 [phnC] + WS105_0944 [phnE]/WS105_0945 [phnE] + WS105_0947 [phnD]/WS105_0948 [phnD] (relation type not given)
  Teichoic acid is linked to the complex of WS105_0097 [tagH]/WS105_0845 [tagH] + WS105_0098 [tagG]/WS105_0844 [tagG] (relation type not given)
  L-Aspartate/L-Glutamate/L-Glutamine is linked to the complex of WS105_0078 [peb1A] + WS105_0079 [peb1B]/WS105_0080 [peb1B] + WS105_0077 [peb1C] (relation type not given)
  Spermidine/Putrescine is linked to the complex of WS105_0182 [potA] + WS105_0183 [potB] + WS105_0184 [potC] + WS105_0185 [potD] (relation type not given)
  L-Cystine is linked to the complex of WS105_1308 [tcyC] + WS105_1307 [tcyB] + WS105_1306 [tcyA] (relation type not given)
  Betaine/Choline/L-Proline is linked to the complex of WS105_0465 [proV] + WS105_0466 [proW] (relation type not given)
  D-Methionine is linked to the complex of WS105_1131 [metN] + WS105_1132 [metI] + WS105_1130 [metQ] (relation type not given)
  Oligopeptide is linked to the complex of WS105_0086 [oppF] + WS105_0085 [oppD] + WS105_0084 [oppC] + WS105_0083 [oppB] + WS105_0081 [oppA]/WS105_0082 [oppA] (relation type not given)
  Manganese is linked to the complex of WS105_1113 [mntA] + WS105_1112 [mntB] + WS105_1111 [mntC] (relation type not given)
  Biotin is linked to the complex of WS105_1105 [ecfT] + WS105_1107 [ecfA1] + WS105_1106 [ecfA2] (relation type not given)

Genes
  WS105_0185: PotD protein [K11069]
  WS105_0184: ABC transporter, permease protein [K11070]
  WS105_0183: Spermidine/putrescine ABC superfamily ATP binding cassette transporter, permease protein I [K11071]
  WS105_0182: Spermidine/putrescine import ATP-binding protein PotA [K11072; EC 7.6.2.11]
  WS105_0466: Glycine betaine-binding periplasmic protein [K02001]
  WS105_0465: Glycine betaine/proline ABC transporter [K02000; EC 7.6.2.9]
  WS105_0166: D-ribose pyranase [K06726; EC 5.4.99.62]
  WS105_1010: Phosphate ABC superfamily ATP binding cassette transporter substrate-binding protein [K02040]
  WS105_1009: Phosphate ABC transporter permease [K02037]
  WS105_1008: Phosphate ABC transporter, permease protein PstA [K02038]
  WS105_1006: Phosphate import ATP-binding protein PstB [K02036; EC 7.3.2.1]
  WS105_1007: Phosphate import ATP-binding protein PstB [K02036; EC 7.3.2.1]
  WS105_0947: Phosphate/phosphite/phosphonate ABC transporter, periplasmic binding protein [K02044]
  WS105_0948: Phosphonate ABC superfamily ATP binding cassette transporter, binding protein [K02044]
  WS105_0944: Phosphonate ABC transporter, permease protein [K02042]
  WS105_0945: PhnE_1 protein [K02042]
  WS105_0946: Phosphonates import ATP-binding protein PhnC [K02041; EC 7.3.2.2]
  WS105_0200: Glutamine-binding protein / Glutamine transport system permease protein [K10036]
  WS105_0201: GlnQ_2 protein [K10038; EC 7.4.2.1]
  WS105_0078: Amino acid ABC superfamily ATP binding cassette transporter, binding protein [K10039]
  WS105_0079: Glutamine ABC transporter, integral membrane protein [K10040]
  WS105_0080: GlnP protein [K10040]
  WS105_0077: ABC-type polar amino acid transport system,ATPase component [K10041; EC 7.4.2.1]
  WS105_1306: Cysteine transport protein (ABC superfamily,peri_bind) [K02424]
  WS105_1307: TcyB protein [K10009]
  WS105_1308: ABC transporter, ATP-binding protein [K10010; EC 7.4.2.1]
  WS105_1130: Lipoprotein [K02073]
  WS105_1132: D-methionine ABC superfamily ATP binding cassette transporter, membrane protein [K02072]
  WS105_1131: Methionine import ATP-binding protein MetN [K02071]
  WS105_0081: Oligopeptide ABC superfamily ATP binding cassette transporter, substrate binding protein [K15580]
  WS105_0082: YgiS protein [K15580]
  WS105_0083: OppB protein [K15581]
  WS105_0084: Oligopeptide ABC superfamily ATP binding cassette transporter, membrane protein [K15582]
  WS105_0085: OppD_3 protein [K15583]
  WS105_0086: ABC superfamily ATP binding cassette transporter, ABC protein [K10823]
  WS105_1111: SsaB protein [K19975]
  WS105_1112: MntB_2 protein [K19976]
  WS105_1113: Putative ATP binding protein [K19973; EC 7.2.2.5]
  WS105_1105: Energy-coupling factor transporter transmembrane protein EcfT [K16785]
  WS105_1107: Energy-coupling factor transporter ATP-binding protein EcfA [K16786; EC 7.-.-.-]
  WS105_1106: Energy-coupling factor transporter ATP-binding protein EcfA [K16787; EC 7.-.-.-]
  WS105_0098: Transport permease protein [K09692]
  WS105_0844: Transport permease protein [K09692]
  WS105_0097: Teichoic acids export ATP-binding protein TagH [K09693; EC 7.5.2.4]
  WS105_0845: Teichoic acids export ATP-binding protein TagH [K09693; EC 7.5.2.4]
  WS105_1221: ABC superfamily ATP binding cassette transporter, membrane protein [K18891]
  WS105_1220: ABC-type multidrug transport system, ATPase and permease component [K18892]
  WS105_0253: Thiol reductant ABC exporter, CydC subunit [K16012]
  WS105_0252: Cytochrome
  ABC: superfamily ATP binding cassette transporter, ATP-binding and permease protein [K16013]
  WS105_0520: ABC transporter, ATP-binding protein [K19350]

This pathway is ABC transporters - Weissella ceti WS105.
KEGG pathway wci02010
Class: Environmental Information Processing > Membrane transport
